AGORA2 Kluyvera intermedia NBRC 102594 ATCC 33110: Others
Organism: Kluyvera intermedia NBRC 102594 ATCC 33110
5 reactions and 7 genes.
Reactions are grouped by the subsystem they have in other AGORA2 strains.

1. Choline-TMA lyase (CHOLTMAL), EC 4.3.99.4
   Choline -> Acetaldehyde + trimethylamine  (cytoplasm)

2. 2,3-dihydroxybenzoate adenylate synthase (DHBS), EC 2.7.7.58
   2,3-Dihydroxybenzoate + ATP + proton -> (2,3-Dihydroxybenzoyl)adenylate + Diphosphate  (cytoplasm)
   Genes: KIN01S_RS08375
   MetaNetX MNXR1543

3. Malonate decarboxylase (MALDC), EC 4.1.1.89
   Malonate + proton -> Acetate + Carbon dioxide  (cytoplasm)
   Genes: unknown genes and KIN01S_RS09525 and unknown gene and KIN01S_RS09540 and KIN01S_RS09535 and KIN01S_RS09545
   MetaNetX MNXR8903

4. NADPH protein-disulfide oxidoreductase (PRODTHLOX)
   Nicotinamide adenine dinucleotide phosphate + Protein dithiol <-> proton + Nicotinamide adenine dinucleotide phosphate - reduced + Protein disulfide  (cytoplasm)
   Genes: KIN01S_RS10265
   MetaNetX MNXR7442

5. Peptide-methionine thioredoxin-disulfide S-oxidoreductase (TRDOXOX)
   Water + Peptide-L-methionine + Oxidized thioredoxin <-> Peptide-L-methionine (R)-S-oxide + Reduced thioredoxin  (cytoplasm)
   Genes: KIN01S_RS06845
   MetaNetX MNXR85179

Genes: KIN01S_RS08375, KIN01S_RS09525, KIN01S_RS09540, KIN01S_RS09535, KIN01S_RS09545, KIN01S_RS10265, KIN01S_RS06845